Nitrogen metabolism in Salmonella enterica subsp enterica serovar Enteritidis str 81 2625
Subsystem of AGORA2 Salmonella enterica subsp enterica serovar Enteritidis str 81 2625, a genome-scale metabolic model of Salmonella enterica subsp enterica serovar Enteritidis str 81 2625, version 2.01. It holds 3 reactions and 2 genes.

1. nitric oxide dioxygenase (NODOx), EC 1.14.12.17
   NADH + 2 Nitric oxide + 2 O2 => H+ + NAD+ + 2 Nitrate  (cytosol)
   Genes: 1079475.3.1902_88.peg
   MetaNetX MNXR3849

2. nitric oxide dioxygenase (NODOy), EC 1.14.12.17
   NADPH + 2 Nitric oxide + 2 O2 => H+ + NADP+ + 2 Nitrate  (cytosol)
   Genes: 1079475.3.1902_88.peg
   MetaNetX MNXR3850

3. Ureidoglycolate hydrolase (UGLYCH), EC 3.5.3.19
   H2O + 2 H+ + (-)-Ureidoglycolate => CO2 + glyoxylate + 2 Ammonium  (cytosol)
   Genes: SEEE2625_RS40800
   MetaNetX MNXR84388

Genes: 1079475.3.1902_88.peg, SEEE2625_RS40800